One subsystem of 2702.94 (emmamglass/bacterialvaginosis_interactions), a genome-scale metabolic model of Gardnerella vaginalis: 4 reactions and 3 genes.
The model file names no subsystems; reactions are grouped by the subsystem or pathway that their identifiers have in BiGG, VMH, KEGG or MetaCyc, so a group may be only a fragment of its pathway.
Identifiers like lagg:B0E33_10030 are KEGG genes, often of other species, which seem to stand in for this genome's matching genes.

- Indole-3-acetamide + H2O → Indoleacetate + NH3 in the cytosol. Indole Acetamide Hydrolase (EC 3.5.1.4), encoded by lagg:B0E33_10030 or vei:Veis_0353.
- N-Formylkynurenine + H2O ⇌ L-Kynurenine + Formate + H+ in the cytosol. Arylformamidase (EC 3.5.1.9), encoded by axo:NH44784_059091.
- 5-Hydroxy-N-formylkynurenine + H2O ⇌ 5-Hydroxykynurenine + Formate + H+ in the cytosol. Aryl-formylamine amidohydrolase (EC 3.5.1.9), encoded by axo:NH44784_059091.
- Formylanthranilate + H2O ⇌ Anthranilate + Formate + H+ in the cytosol. N-Formylanthranilate amidohydrolase (EC 3.5.1.9), encoded by axo:NH44784_059091.

Genes: lagg:B0E33_10030, vei:Veis_0353, axo:NH44784_059091

Subsystem: Tryptophan metabolism